Organism: Mus musculus
Category: Metabolic
Propagated by homology from PW043796

## Summary
A triglyceride (TG, triacylglycerol, TAG, or triacylglyceride) is an ester derived from glycerol and three fatty acids. Triglycerides are the main constituents of body fat in humans and other animals, as well as vegetable fat. They are also present in the blood to enable the bidirectional transference of adipose fat and blood glucose from the liver, and are a major component of human skin oils. (Wikipedia) De novo biosynthesis of triglycerides is also known as the phosphatidic acid pathway, and it is mainly associated with the liver and adipose tissue. All membrane-localized enzymes are coloured dark green in the image. First, dihydroxyacetone phosphate (or glycerone phosphate) from glycolysis is used by the cytosolic enzyme glycerol-3-phosphate dehydrogenase [NAD(+)] to synthesize sn-glycerol 3-phosphate. Second, the mitochondrial outer membrane enzyme glycerol-3-phosphate acyltransferase esterifies an acyl-group to the sn-1 position of sn-glycerol 3-phosphate to form 1-acyl-sn-glycerol 3-phosphate (lysophosphatidic acid or LPA). The next three steps are localized to the endoplasmic reticulum membrane. The enzyme 1-acyl-sn-glycerol-3-phosphate acyltransferase converts LPA into phosphatidic acid (1,2-diacyl-sn-glycerol 3-phosphate) by esterifying an acyl-group to the sn-2 position of the glycerol backbone. Next, magnesium-dependent phosphatidate phosphatase catalyzes the conversion of phosphatidic acid into diacylglycerol. Last, the enzyme diacylglycerol O-acyltransferase synthesizes triacylglycerol from diacylglycerol and a fatty acyl-CoA.

## Reactions among these elements
1. Dihydroxyacetone phosphate + NADH => Glycerol 3-phosphate + NAD; catalysed by Glycerol-3-phosphate dehydrogenase [NAD(+)], cytoplasmic (Gpd1)
2. Isotetracosanoyl-CoA + Glycerol 3-phosphate => Coenzyme A + LysoPA(i-24:0/0:0); catalysed by Glycerol-3-phosphate acyltransferase (Gpam)
3. LysoPA(i-24:0/0:0) + Anteisoheptadecanoyl-CoA => Coenzyme A + PA(i-24:0/a-17:0); catalysed by 1-Acyl-sn-glycerol-3-phosphate acyltransferase (Agpat2)
4. PA(i-24:0/a-17:0) + Water => DG(i-24:0/a-17:0/0:0) + Phosphate; catalysed by Phosphatidate phosphatase (Lpin1)
5. DG(i-24:0/a-17:0/0:0) + Stearoyl-CoA => TG(i-24:0/a-17:0/18:0) + Coenzyme A; catalysed by Diacylglycerol O-acyltransferase

## Proteins
Glycerol-3-phosphate dehydrogenase [NAD(+)], cytoplasmic (Gpd1, P13707)

## Metabolites
Anteisoheptadecanoyl-CoA; Coenzyme A; DG(i-24:0/a-17:0/0:0); Dihydroxyacetone phosphate; Glycerol 3-phosphate; Hydrogen Ion; Isotetracosanoyl-CoA; LysoPA(i-24:0/0:0); NAD; NADH; PA(i-24:0/a-17:0); Phosphate; Stearoyl-CoA; TG(i-24:0/a-17:0/18:0); Water

Pathway: De Novo Triacylglycerol Biosynthesis TG(i-24:0/a-17:0/18:0) (PW151422)